A KEGG organism pathway
Organism: Candidatus Protochlamydia amoebophila (Prokaryotes > Bacteria > Chlamydiota > Protochlamydia)
Derived from the reference map by orthology, which does not show that the pathway is active here.

Reaction sequence 1
1. Acetyl-[acyl-carrier protein] + Malonyl-[acyl-carrier protein] => Acetoacetyl-[acp]. Acetyl-[acyl-carrier protein] + Malonyl-[acyl-carrier protein] <=> Acetoacetyl-[acp] + CO2 + Acyl-carrier protein (R04355, EC 2.3.1.179). Catalysed by 3-oxoacyl-[acyl-carrier-protein] synthase II: PC_RS05965.
2. Acetoacetyl-[acp] => (3R)-3-Hydroxybutanoyl-[acyl-carrier protein]. (3R)-3-Hydroxybutanoyl-[acyl-carrier protein] + NADP+ <=> Acetoacetyl-[acp] + NADPH + H+ (R04533, EC 1.1.1.100). Catalysed by 3-oxoacyl-[acyl-carrier protein] reductase: PC_RS05570, PC_RS08230.
3. (3R)-3-Hydroxybutanoyl-[acyl-carrier protein] => But-2-enoyl-[acyl-carrier protein]. (3R)-3-Hydroxybutanoyl-[acyl-carrier protein] <=> But-2-enoyl-[acyl-carrier protein] + H2O (R04428, EC 4.2.1.59). Catalysed by 3-hydroxyacyl-[acyl-carrier-protein] dehydratase: PC_RS01970.
4. But-2-enoyl-[acyl-carrier protein] => Butyryl-[acp]. Butyryl-[acp] + NAD+ <=> But-2-enoyl-[acyl-carrier protein] + NADH + H+ (R04429, EC 1.3.1.9). Catalysed by enoyl-[acyl-carrier protein] reductase I: PC_RS05550. Alternatively: Butyryl-[acp] + NADP+ <=> But-2-enoyl-[acyl-carrier protein] + NADPH + H+ (R04430, EC 1.3.1.10). Catalysed by enoyl-[acyl-carrier protein] reductase I: PC_RS05550.
5. Butyryl-[acp] + Malonyl-[acyl-carrier protein] => 3-Oxohexanoyl-[acp]. Butyryl-[acp] + Malonyl-[acyl-carrier protein] <=> 3-Oxohexanoyl-[acp] + CO2 + Acyl-carrier protein (R04952, EC 2.3.1.179). Catalysed by 3-oxoacyl-[acyl-carrier-protein] synthase II: PC_RS05965.
6. 3-Oxohexanoyl-[acp] => (3R)-3-Hydroxyhexanoyl-[acyl-carrier protein]. (3R)-3-Hydroxyhexanoyl-[acyl-carrier protein] + NADP+ <=> 3-Oxohexanoyl-[acp] + NADPH + H+ (R04953, EC 1.1.1.100). Catalysed by 3-oxoacyl-[acyl-carrier protein] reductase: PC_RS05570, PC_RS08230.
7. (3R)-3-Hydroxyhexanoyl-[acyl-carrier protein] => trans-Hex-2-enoyl-[acp]. (3R)-3-Hydroxyhexanoyl-[acyl-carrier protein] <=> trans-Hex-2-enoyl-[acp] + H2O (R04954, EC 4.2.1.59). Catalysed by 3-hydroxyacyl-[acyl-carrier-protein] dehydratase: PC_RS01970.
8. trans-Hex-2-enoyl-[acp] => Hexanoyl-[acp]. Hexanoyl-[acp] + NAD+ <=> trans-Hex-2-enoyl-[acp] + NADH + H+ (R04955, EC 1.3.1.9). Catalysed by enoyl-[acyl-carrier protein] reductase I: PC_RS05550. Alternatively: Hexanoyl-[acp] + NADP+ <=> trans-Hex-2-enoyl-[acp] + NADPH + H+ (R04956, EC 1.3.1.10). Catalysed by enoyl-[acyl-carrier protein] reductase I: PC_RS05550.
9. Hexanoyl-[acp] + Malonyl-[acyl-carrier protein] => 3-Oxooctanoyl-[acp]. Hexanoyl-[acp] + Malonyl-[acyl-carrier protein] <=> 3-Oxooctanoyl-[acp] + CO2 + Acyl-carrier protein (R04957, EC 2.3.1.179). Catalysed by 3-oxoacyl-[acyl-carrier-protein] synthase II: PC_RS05965.
10. 3-Oxooctanoyl-[acp] => (3R)-3-Hydroxyoctanoyl-[acyl-carrier protein]. (3R)-3-Hydroxyoctanoyl-[acyl-carrier protein] + NADP+ <=> 3-Oxooctanoyl-[acp] + NADPH + H+ (R04536, EC 1.1.1.100). Catalysed by 3-oxoacyl-[acyl-carrier protein] reductase: PC_RS05570, PC_RS08230.
11. (3R)-3-Hydroxyoctanoyl-[acyl-carrier protein] => trans-Oct-2-enoyl-[acp]. (3R)-3-Hydroxyoctanoyl-[acyl-carrier protein] <=> trans-Oct-2-enoyl-[acp] + H2O (R04537, EC 4.2.1.59). Catalysed by 3-hydroxyacyl-[acyl-carrier-protein] dehydratase: PC_RS01970.
12. trans-Oct-2-enoyl-[acp] => Octanoyl-[acp]. Octanoyl-[acp] + NAD+ <=> trans-Oct-2-enoyl-[acp] + NADH + H+ (R04958, EC 1.3.1.9). Catalysed by enoyl-[acyl-carrier protein] reductase I: PC_RS05550. Alternatively: Octanoyl-[acp] + NADP+ <=> trans-Oct-2-enoyl-[acp] + NADPH + H+ (R04959, EC 1.3.1.10). Catalysed by enoyl-[acyl-carrier protein] reductase I: PC_RS05550.
13. Octanoyl-[acp] + Malonyl-[acyl-carrier protein] => 3-Oxodecanoyl-[acp]. Octanoyl-[acp] + Malonyl-[acyl-carrier protein] <=> 3-Oxodecanoyl-[acp] + CO2 + Acyl-carrier protein (R04960, EC 2.3.1.179). Catalysed by 3-oxoacyl-[acyl-carrier-protein] synthase II: PC_RS05965.
14. 3-Oxodecanoyl-[acp] => (3R)-3-Hydroxydecanoyl-[acyl-carrier protein]. (3R)-3-Hydroxydecanoyl-[acyl-carrier protein] + NADP+ <=> 3-Oxodecanoyl-[acp] + NADPH (R04534, EC 1.1.1.100). Catalysed by 3-oxoacyl-[acyl-carrier protein] reductase: PC_RS05570, PC_RS08230.
15. (3R)-3-Hydroxydecanoyl-[acyl-carrier protein] => trans-Dec-2-enoyl-[acp]. (3R)-3-Hydroxydecanoyl-[acyl-carrier protein] <=> trans-Dec-2-enoyl-[acp] + H2O (R04535, EC 4.2.1.59). Catalysed by 3-hydroxyacyl-[acyl-carrier-protein] dehydratase: PC_RS01970.
16. trans-Dec-2-enoyl-[acp] => Decanoyl-[acp]. Decanoyl-[acp] + NAD+ <=> trans-Dec-2-enoyl-[acp] + NADH + H+ (R04961, EC 1.3.1.9). Catalysed by enoyl-[acyl-carrier protein] reductase I: PC_RS05550. Alternatively: Decanoyl-[acp] + NADP+ <=> trans-Dec-2-enoyl-[acp] + NADPH + H+ (R04962, EC 1.3.1.10). Catalysed by enoyl-[acyl-carrier protein] reductase I: PC_RS05550.
17. Decanoyl-[acp] + Malonyl-[acyl-carrier protein] => 3-Oxododecanoyl-[acp]. Decanoyl-[acp] + Malonyl-[acyl-carrier protein] <=> 3-Oxododecanoyl-[acp] + CO2 + Acyl-carrier protein (R04963, EC 2.3.1.179). Catalysed by 3-oxoacyl-[acyl-carrier-protein] synthase II: PC_RS05965.
18. 3-Oxododecanoyl-[acp] => (3R)-3-Hydroxydodecanoyl-[acyl-carrier protein]. (3R)-3-Hydroxydodecanoyl-[acyl-carrier protein] + NADP+ <=> 3-Oxododecanoyl-[acp] + NADPH + H+ (R04964, EC 1.1.1.100). Catalysed by 3-oxoacyl-[acyl-carrier protein] reductase: PC_RS05570, PC_RS08230.
19. (3R)-3-Hydroxydodecanoyl-[acyl-carrier protein] => trans-Dodec-2-enoyl-[acp]. (3R)-3-Hydroxydodecanoyl-[acyl-carrier protein] <=> trans-Dodec-2-enoyl-[acp] + H2O (R04965, EC 4.2.1.59). Catalysed by 3-hydroxyacyl-[acyl-carrier-protein] dehydratase: PC_RS01970.
20. trans-Dodec-2-enoyl-[acp] => Dodecanoyl-[acyl-carrier protein]. Dodecanoyl-[acyl-carrier protein] + NAD+ <=> trans-Dodec-2-enoyl-[acp] + NADH + H+ (R04724, EC 1.3.1.9). Catalysed by enoyl-[acyl-carrier protein] reductase I: PC_RS05550. Alternatively: Dodecanoyl-[acyl-carrier protein] + NADP+ <=> trans-Dodec-2-enoyl-[acp] + NADPH + H+ (R04725, EC 1.3.1.10). Catalysed by enoyl-[acyl-carrier protein] reductase I: PC_RS05550.
21. Dodecanoyl-[acyl-carrier protein] + Malonyl-[acyl-carrier protein] => 3-Oxotetradecanoyl-[acp]. Dodecanoyl-[acyl-carrier protein] + Malonyl-[acyl-carrier protein] <=> 3-Oxotetradecanoyl-[acp] + CO2 + Acyl-carrier protein (R04726, EC 2.3.1.179). Catalysed by 3-oxoacyl-[acyl-carrier-protein] synthase II: PC_RS05965.
22. 3-Oxotetradecanoyl-[acp] => (3R)-3-Hydroxytetradecanoyl-[acyl-carrier protein]. (3R)-3-Hydroxytetradecanoyl-[acyl-carrier protein] + NADP+ <=> 3-Oxotetradecanoyl-[acp] + NADPH + H+ (R04566, EC 1.1.1.100). Catalysed by 3-oxoacyl-[acyl-carrier protein] reductase: PC_RS05570, PC_RS08230.
23. (3R)-3-Hydroxytetradecanoyl-[acyl-carrier protein] => trans-Tetradec-2-enoyl-[acp]. (3R)-3-Hydroxytetradecanoyl-[acyl-carrier protein] <=> trans-Tetradec-2-enoyl-[acp] + H2O (R04568, EC 4.2.1.59). Catalysed by 3-hydroxyacyl-[acyl-carrier-protein] dehydratase: PC_RS01970.
24. trans-Tetradec-2-enoyl-[acp] => Tetradecanoyl-[acp]. Tetradecanoyl-[acp] + NAD+ <=> trans-Tetradec-2-enoyl-[acp] + NADH + H+ (R04966, EC 1.3.1.9). Catalysed by enoyl-[acyl-carrier protein] reductase I: PC_RS05550. Alternatively: Tetradecanoyl-[acp] + NADP+ <=> trans-Tetradec-2-enoyl-[acp] + NADPH + H+ (R04967, EC 1.3.1.10). Catalysed by enoyl-[acyl-carrier protein] reductase I: PC_RS05550.
25. Tetradecanoyl-[acp] + Malonyl-[acyl-carrier protein] => 3-Oxohexadecanoyl-[acp]. Tetradecanoyl-[acp] + Malonyl-[acyl-carrier protein] <=> 3-Oxohexadecanoyl-[acp] + CO2 + Acyl-carrier protein (R04968, EC 2.3.1.179). Catalysed by 3-oxoacyl-[acyl-carrier-protein] synthase II: PC_RS05965.
26. 3-Oxohexadecanoyl-[acp] => (3R)-3-Hydroxypalmitoyl-[acyl-carrier protein]. (3R)-3-Hydroxypalmitoyl-[acyl-carrier protein] + NADP+ <=> 3-Oxohexadecanoyl-[acp] + NADPH + H+ (R04543, EC 1.1.1.100). Catalysed by 3-oxoacyl-[acyl-carrier protein] reductase: PC_RS05570, PC_RS08230.
27. (3R)-3-Hydroxypalmitoyl-[acyl-carrier protein] => trans-Hexadec-2-enoyl-[acp]. (3R)-3-Hydroxypalmitoyl-[acyl-carrier protein] <=> trans-Hexadec-2-enoyl-[acp] + H2O (R04544, EC 4.2.1.59). Catalysed by 3-hydroxyacyl-[acyl-carrier-protein] dehydratase: PC_RS01970.
28. trans-Hexadec-2-enoyl-[acp] => Hexadecanoyl-[acp]. Hexadecanoyl-[acp] + NAD+ <=> trans-Hexadec-2-enoyl-[acp] + NADH + H+ (R04969, EC 1.3.1.9). Catalysed by enoyl-[acyl-carrier protein] reductase I: PC_RS05550. Alternatively: Hexadecanoyl-[acp] + NADP+ <=> trans-Hexadec-2-enoyl-[acp] + NADPH + H+ (R04970, EC 1.3.1.10). Catalysed by enoyl-[acyl-carrier protein] reductase I: PC_RS05550.

Reaction sequence 2 (genes listed for only part of it)
1. Acetyl-CoA => Malonyl-CoA. ATP + Acetyl-CoA + HCO3- <=> ADP + Orthophosphate + Malonyl-CoA (R00742, EC 6.4.1.2). Catalysed by acetyl-CoA carboxylase, biotin carboxylase subunit: PC_RS03705; acetyl-CoA carboxylase carboxyl transferase subunit alpha: PC_RS05610; acetyl-CoA carboxylase carboxyl transferase subunit beta: PC_RS01310; acetyl-CoA carboxylase biotin carboxyl carrier protein: PC_RS03700.
2. Malonyl-CoA => Malonyl-[acyl-carrier protein]. Malonyl-CoA + Acyl-carrier protein <=> CoA + Malonyl-[acyl-carrier protein] (R01626, EC 2.3.1.39). Catalysed by [acyl-carrier-protein] S-malonyltransferase: PC_RS08235.
3. From the substrate of step 1: Acetyl-CoA => Acetyl-[acyl-carrier protein]. Reaction R01624. No gene is listed for this step.
4. Acetyl-[acyl-carrier protein] + Malonyl-[acyl-carrier protein] => Acetoacetyl-[acp]. Reaction R04355 (PC_RS05965), as in step 1 of reaction sequence 1.
Alternative to steps 3-4: Acetyl-CoA + Malonyl-[acyl-carrier protein] => Acetoacetyl-[acp]. Acetyl-CoA + Malonyl-[acyl-carrier protein] <=> Acetoacetyl-[acp] + CoA + CO2 (R10707, EC 2.3.1.180). Catalysed by 3-oxoacyl-[acyl-carrier-protein] synthase III: PC_RS08240.

Further reactions
Hexadecanoyl-[acp] => 3-Oxostearoyl-[acp]. Hexadecanoyl-[acp] + Malonyl-[acyl-carrier protein] <=> 3-Oxostearoyl-[acp] + Acyl-carrier protein + CO2 (R07762, EC 2.3.1.179). Catalysed by 3-oxoacyl-[acyl-carrier-protein] synthase II: PC_RS05965.
3-Oxostearoyl-[acp] => (3R)-3-Hydroxyoctadecanoyl-[acyl-carrier protein]. 3-Oxostearoyl-[acp] + NADPH + H+ <=> (3R)-3-Hydroxyoctadecanoyl-[acyl-carrier protein] + NADP+ (R07763, EC 1.1.1.100). Catalysed by 3-oxoacyl-[acyl-carrier protein] reductase: PC_RS05570, PC_RS08230.
(3R)-3-Hydroxyoctadecanoyl-[acyl-carrier protein] => (2E)-Octadecenoyl-[acp]. (3R)-3-Hydroxyoctadecanoyl-[acyl-carrier protein] <=> (2E)-Octadecenoyl-[acp] + H2O (R07764, EC 2.3.1.-, 4.2.1.-). Catalysed by 3-hydroxyacyl-[acyl-carrier-protein] dehydratase: PC_RS01970.
(2E)-Octadecenoyl-[acp] => Octadecanoyl-[acyl-carrier protein]. (2E)-Octadecenoyl-[acp] + NADH + H+ <=> Octadecanoyl-[acyl-carrier protein] + NAD+ (R07765, EC 1.3.1.9). Catalysed by enoyl-[acyl-carrier protein] reductase I: PC_RS05550.
Links Stearoyl-CoA and Oleoyl-CoA. Stearoyl-CoA + 2 Ferrocytochrome b5 + Oxygen + 2 H+ <=> Oleoyl-CoA + 2 Ferricytochrome b5 + 2 H2O (R02222, EC 1.14.19.1). Catalysed by stearoyl-CoA desaturase (Delta-9 desaturase): PC_RS06050.

The pathway described above: Fatty acid metabolism - Candidatus Protochlamydia amoebophila
KEGG pathway pcu01212
Class: Pathway map

Modules complete in this genome
Fatty acid biosynthesis, initiation (M00082)
Fatty acid biosynthesis, elongation (M00083)
